map00710 in Lactiplantibacillus plantarum WCFS1
Subsystem of AU3 (SystemsBioinformatics/pub-data), a genome-scale metabolic model of Lactiplantibacillus plantarum WCFS1. It holds 22 reactions and 33 genes.

1. L-Cysteate:2-oxoglutarate aminotransferase (LCYSTAT), EC 2.6.1.1
   L-Cysteate + 2-Oxoglutarate <-> 3-Sulfopyruvate + L-Glutamate  (cytosol)
   Genes: lp_1739

2. L-alanine transaminase (ALATA_L), EC 2.6.1.2
   2-Oxoglutarate + L-Alanine <-> L-Glutamate + Pyruvate  (cytosol)
   Genes: (lp_0339) or (lp_1739) or (lp_1280) or (lp_2057) or (lp_2684) or (lp_0874) or (lp_0710)

3. Aspartate transaminase (ASPTA), EC 2.6.1.1
   L-Aspartate + 2-Oxoglutarate <-> L-Glutamate + Oxaloacetate  (cytosol)
   Genes: (lp_2684) or (lp_1739) or (lp_1280) or (lp_0710) or (lp_0874) or (lp_0339) or (lp_2057)

4. Phosphoenolpyruvate carboxykinase (PPCK), EC 4.1.1.49
   Oxaloacetate + ATP C10H12N5O13P3 -> Phosphoenolpyruvate + ADP C10H12N5O10P2 + CO2  (cytosol)
   Genes: lp_3418

5. Malate dehydrogenase (MDH), EC 1.1.1.299, 1.1.1.37
   L-Malate + NAD+ <-> Oxaloacetate + NADH + H+  (cytosol)
   Genes: (lp_0537) or (lp_1245) or (lp_1101) or (lp_2349) or (lp_0350) or (lp_3150)

6. Pyruvate,phosphate dikinase. (PPDK), EC 2.7.9.1
   ATP C10H12N5O13P3 + Pyruvate + Phosphate -> AMP C10H12N5O7P + Phosphoenolpyruvate + Diphosphate + H+  (cytosol)
   Genes: (lp_1274) or (lp_1912)

7. Malic enzyme (NAD) (ME1), EC 1.1.1.38, 1.1.1.39
   L-Malate + NAD+ -> Pyruvate + CO2 + NADH  (cytosol)
   Genes: (lp_1118) or (lp_1105)

8. Malic enzyme (NADP) (ME2), EC 1.1.1.40
   L-Malate + NADP+ -> CO2 + Pyruvate + NADPH  (cytosol)
   Genes: lp_1105

9. Ribose-5-phosphate isomerase (RPI), EC 5.3.1.6
   Alpha-D-Ribose 5-phosphate <-> D-Ribulose 5-phosphate  (cytosol)
   Genes: lp_0602

10. Phosphoribulokinase (PRUK), EC 2.7.1.19
   D-Ribulose 5-phosphate + ATP C10H12N5O13P3 -> H+ + D-Ribulose 1,5-bisphosphate + ADP C10H12N5O10P2  (cytosol)
   Genes: lp_1562

11. Ribulose 5-phosphate 3-epimerase (RPE), EC 5.1.3.1
   D-Ribulose 5-phosphate <-> D-Xylulose 5-phosphate  (cytosol)
   Genes: lp_1621

12. Transketolase (TKT2), EC 2.2.1.1
   D-Erythrose 4-phosphate + D-Xylulose 5-phosphate <-> Glyceraldehyde 3-phosphate + D-Fructose 6-phosphate  (cytosol)
   Genes: (lp_3135) or (lp_3538) or (lp_1083) or (lp_0489 and lp_0491) or (lp_0489) or (lp_0489 and lp_2153)

13. Triose-phosphate isomerase (TPI), EC 5.3.1.1
   Dihydroxyacetone phosphate <-> Glyceraldehyde 3-phosphate  (cytosol)
   Genes: (lp_0790) or (lp_0791)

14. Transketolase (TKT1), EC 2.2.1.1
   Alpha-D-Ribose 5-phosphate + D-Xylulose 5-phosphate <-> Glyceraldehyde 3-phosphate + Sedoheptulose 7-phosphate  (cytosol)
   Genes: (lp_3135) or (lp_3538) or (lp_1083) or (lp_0489 and lp_2153) or (lp_0489 and lp_0491) or (lp_0489)

15. Glyceraldehyde-3-phosphate dehydrogenase (GAPD), EC 1.2.1.12, 1.2.1.59
   Phosphate + Glyceraldehyde 3-phosphate + NAD+ <-> 3-Phospho-D-glyceroyl phosphate + H+ + NADH  (cytosol)
   Genes: lp_0789

16. Glyceraldehyde-3-phosphate dehydrogenase (NAD(P)+) (phosphorylating) (GAPDi_nadp), EC 1.2.1.13, 1.2.1.59
   H+ + 3-Phospho-D-glyceroyl phosphate + NADPH -> Glyceraldehyde 3-phosphate + NADP+ + Phosphate  (cytosol)
   Genes: lp_0789

17. Fructose-bisphosphate aldolase (FBA), EC 4.1.2.13
   D-Fructose 1,6-bisphosphate <-> Dihydroxyacetone phosphate + Glyceraldehyde 3-phosphate  (cytosol)
   Genes: lp_0330

18. Sedoheptulose 1,7-bisphosphate D-glyceraldehyde-3-phosphate-lyase (FBA3), EC 4.1.2, 4.1.2.13
   Sedoheptulose 1,7-bisphosphate <-> D-Erythrose 4-phosphate + Dihydroxyacetone phosphate  (cytosol)
   Genes: lp_0330

19. D Fructose 1 phosphate D glyceraldehyde 3 phosphate lyase (FBA2), EC 4.1.2.13
   D-Fructose 1-phosphate <-> D-Glyceraldehyde + Dihydroxyacetone phosphate  (cytosol)
   Genes: lp_0330

20. Phosphoglycerate kinase (PGK), EC 2.7.2.3
   ATP C10H12N5O13P3 + 3-Phospho-D-glycerate <-> ADP C10H12N5O10P2 + 3-Phospho-D-glyceroyl phosphate  (cytosol)
   Genes: lp_0790

21. 3-sulfino-alanine transaminase (irreversible) (3SALATAi), EC 2.6.1.1
   H+ + 3-Sulfino-L-alanine + 2-Oxoglutarate -> L-Glutamate + 3-Sulfinopyruvate  (cytosol)
   Genes: lp_1739

22. Fructose-bisphosphatase (FBP), EC 3.1.3.11
   H2O + D-Fructose 1,6-bisphosphate -> D-Fructose 6-phosphate + Phosphate  (cytosol)
   Genes: (lp_0475) or (lp_2147)